Pathway: Carbon fixation in photosynthetic organisms - Pseudomonas sp. DTU12.3
KEGG pathway psdu00710
Organism: Pseudomonas sp. DTU12.3 (Prokaryotes > Bacteria > other Gammaproteobacteria > Pseudomonas)
Projected from a reference pathway through KEGG orthologs, so not all of it need apply to this organism.
Only part of this genome's gene assignments is listed here.
Class: Metabolism > Energy metabolism

[Reactions]
  3-Phospho-D-glycerate => 3-Phospho-D-glyceroyl phosphate. ATP + 3-Phospho-D-glycerate <=> ADP + 3-Phospho-D-glyceroyl phosphate (R01512, EC 2.7.2.3). Catalysed by phosphoglycerate kinase: pgk (C2E19_27610).
